Naphthalene degradation - Pseudomonas aeruginosa MTB-1
KEGG pathway paem00626
Organism: Pseudomonas aeruginosa MTB-1 (Prokaryotes > Bacteria > other Gammaproteobacteria > Pseudomonas)
Genes are placed on KEGG's reference pathway by orthology. The organism may not use every step.
Class: Metabolism > Xenobiotics biodegradation and metabolism

Reactions
1-Hydroxymethylnaphthalene => 1-Naphthaldehyde. 1-Hydroxymethylnaphthalene + NAD+ <=> 1-Naphthaldehyde + NADH + H+ (R06917, EC 1.1.1.1). Catalysed by S-(hydroxymethyl)glutathione dehydrogenase / alcohol dehydrogenase: U769_06745; alcohol dehydrogenase, propanol-preferring: U769_29820.
(2-Naphthyl)methanol => 2-Naphthaldehyde. (2-Naphthyl)methanol + NAD+ <=> 2-Naphthaldehyde + NADH + H+ (R06927, EC 1.1.1.1). Catalysed by S-(hydroxymethyl)glutathione dehydrogenase / alcohol dehydrogenase: U769_06745; alcohol dehydrogenase, propanol-preferring: U769_29820.
